# Pentose and glucuronate interconversions - Bacillus sp. V3
KEGG pathway bacv00040
Organism: Bacillus sp. V3 (Prokaryotes > Bacteria > Bacilli > Bacillus)
Genes are placed on KEGG's reference pathway by orthology. The organism may not use every step.
Only part of this genome's gene assignments is listed here.
Class: Metabolism > Carbohydrate metabolism

## Reactions
- D-Glucose 1-phosphate => UDP-glucose. UTP + D-Glucose 1-phosphate <=> Diphosphate + UDP-glucose (R00289, EC 2.7.7.9). Catalysed by UTP--glucose-1-phosphate uridylyltransferase: galU (I7V34_14650).
- D-Ribulose 5-phosphate <=> D-Xylulose 5-phosphate (R01529, EC 5.1.3.1). Catalysed by ribulose-phosphate 3-epimerase: I7V34_03655.
